One subsystem of Geobacter metallireducens GS-15 SEED model (ModelSEED/ProjectNotebooks), a genome-scale metabolic model of Geobacter metallireducens: 4 reactions and 4 genes.

1. D-erythrose 4-phosphate:NAD+ oxidoreductase, EC 1.2.1.72
   H2O + NAD + D-Erythrose4-phosphate <-> NADH + 2 H+ + 4-Phosphoerythronate  (cytosol)
   Genes: peg.838

2. pyridoxine 5'-phosphate synthase, EC 2.6.99.2
   1-deoxy-D-xylulose5-phosphate + 3-Amino-2-oxopropyl phosphate -> 2 H2O + Phosphate + 2 H+ + Pyridoxine phosphate  (cytosol)
   Genes: peg.2148

3. NAD-dependent threonine 4-phosphate dehydrogenase, EC 1.1.1.262
   NAD + 4-(Phosphonooxy)-threonine <-> NADH + H+ + 2-Amino-3-oxo-4-phosphonooxybutyrate  (cytosol)
   Genes: peg.3379

4. O-Phospho-4-hydroxy-L-threonine:2-oxoglutarate aminotransferase, EC 2.6.1.52
   2-Oxoglutarate + 4-(Phosphonooxy)-threonine <-> L-Glutamate + 2-Oxo-3-hydroxy-4-phosphobutanoate  (cytosol)
   Genes: peg.2408

Genes: peg.838, peg.2148, peg.3379, peg.2408

Subsystem: Pyridoxin (Vitamin B6) Biosynthesis